Model Exported from COBRA Toolbox (emilpaulitz/PCM): starch synthesis
Organism: an organism or community that the file does not name
5 reactions and 8 genes.

1. Phosphoglucomutase, EC 5.4.2.2
   beta-D-glucose 6-phosphate <-> Glucose 1-phosphate  (chloroplast)
   Genes: ATJea_5G50700

2. G1P adenylyltransferase, EC 2.7.7.27
   Adenosine 5-triphosphate + H+, proton + Glucose 1-phosphate -> Diphosphate, Pyrophosphate + ADP-Glucose  (chloroplast)
   Genes: (ATJea_1G14490 and ATJea_2G21410) or (ATJea_1G14490 and ATJea_5G26910) or (ATJea_2G21410 and ATJea_5G47420) or (ATJea_5G26910 and ATJea_5G47420) or (ATJea_1G14490 and At1g27680) or (ATJea_5G47420 and At1g27680)

3. starch synthase, EC 2.4.1.21
   H2O, water + ADP-Glucose -> Adenosine 5-diphosphate + H+, proton + Starch, X+1 glucose units  (chloroplast)
   Genes: ATJea_3G10200 or ATJea_5G31090

4. starch synthase, EC 2.4.1.21
   ADP-Glucose + Starch, X+1 glucose units -> Adenosine 5-diphosphate + H+, proton + Starch, X+2 glucose units  (chloroplast)
   Genes: ATJea_3G10200 or ATJea_5G31090

5. starch synthase, EC 2.4.1.21
   ADP-Glucose + Starch, X+2 glucose units -> Adenosine 5-diphosphate + H+, proton + Starch, X+3 glucose units  (chloroplast)
   Genes: ATJea_3G10200 or ATJea_5G31090